Peptidoglycan biosynthesis in Alistipes indistinctus
Subsystem of 626932.184 (emmamglass/ProbioticsAndWomensHealth), a genome-scale metabolic model of Alistipes indistinctus. It holds 6 reactions and 10 genes.
The model file names no subsystems; reactions are grouped by the subsystem or pathway that their identifiers have in BiGG, VMH, KEGG or MetaCyc, so a group may be only a fragment of its pathway.
Gene identifiers with a prefix, such as psed:DM292_00360, appear to be sequence matches in KEGG and can belong to other species.

- Bactoprenyl diphosphate + H2O -> Undecaprenylphosphate + Phosphate + 2 H+ in the cytosol. Undecaprenyl-diphosphate phosphohydrolase (EC 3.6.1.27), encoded by psed:DM292_00360 or blq:L21SP5_01768 or gni:GNIT_0311 or ald:GFH31_05580.
- UDPMurAc(oyl-L-Ala-D-gamma-Glu-L-Lys-D-Ala-D-Ala) + Undecaprenylphosphate <-> MurAc(oyl-L-Ala-D-gamma-Glu-L-Lys-D-Ala-D-Ala)-diphospho- undecaprenol + UMP in the cytosol. Udpmurac(Oyl-L-Ala-D-Gamma-Glu-L-Lys-D-Ala-D-Ala):Undecaprenyl-Phosphate Phospho-N-Acetylmuramoyl-Pentapeptide-Transferase (EC 2.7.8.13), encoded by ald:GFH31_08435.
- UDP-N-acetylmuramoyl-L-alanyl-D-glutamyl-6-carboxy-L-lysyl-D-alanyl- D-alanine + Undecaprenylphosphate <-> Undecaprenyl-diphospho-N-acetylmuramoyl-L-alanyl-D-glutamyl-meso-2-6-diaminopimeloyl-D-alanyl-D-alanine + UMP in the cytosol. Udp-N-Acetylmuramoyl-L-Alanyl-Gamma-D-Glutamyl-Meso-2,6-Diaminopimeloyl-D-Alanyl-D-Alanine:Undecaprenyl-Phosphate Phospho-N-Acetylmuramoyl-Pentapeptide-Transferase (EC 2.7.8.13), encoded by ald:GFH31_08435.
- Undecaprenyl-diphospho-N-acetylmuramoyl-L-alanyl-D-glutamyl-meso-2-6-diaminopimeloyl-D-alanyl-D-alanine + UDP-N-acetylglucosamine <-> Undecaprenyl-diphospho-N-acetylmuramoyl--N-acetylglucosamine-L-ala-D-glu-meso-2-6-diaminopimeloyl-D-ala-D-ala + UDP in the cytosol. Udp-N-Acetyl-D-Glucosamine:Undecaprenyl-Diphospho-N-Acetylmuramoyl-L-Alanyl-Gamma-D-Glutamyl-Meso-2,6-Diaminopimeloyl-D-Alanyl-D-Alanine 4-Beta-N-Acetylglucosaminlytransferase (EC 2.4.1.227), encoded by ald:GFH31_08450 or lxy:O159_16300.
- UDP-N-acetylglucosamine + MurAc(oyl-L-Ala-D-gamma-Glu-L-Lys-D-Ala-D-Ala)-diphospho- undecaprenol <-> Undecaprenyl-diphospho-N-acetylmuramoyl-(N-acetylglucosamine)-L-alanyl-gamma-D-glutamyl-L-lysyl-D-alanyl-D-alanine + UDP in the cytosol. Udp-N-Acetyl-D-Glucosamine:N-Acetyl-Alpha-D-Muramyl(Oyl-L-Ala-Gamma-D-Glu-L-Lys-D-Ala-D-Ala)-Diphosphoundecaprenol 4-Beta-N-Acetylglucosaminlytransferase (EC 2.4.1.227), encoded by ald:GFH31_08450 or lxy:O159_16300.
- UDP-N-acetylmuramoyl-L-alanyl-D-glutamyl-L-lysine + ATP + Ala-Ala <-> UDP-N-acetylmuramoyl-L-alanyl-D-glutamyl-L-lysyl-D-alanyl-D-alanine + ADP + Phosphate + H+ in the cytosol. Udp-N-Acetylmuramoyl-L-Alanyl-D-Glutamyl-L-Lysine:Alanyl-D-Alanine Ligase (Adp-Forming) (EC 6.3.2.10), encoded by hmo:HM1_1592 or ald:GFH31_04430 or slac:SKTS_14590.